Pathway: Non-homologous end-joining - Ralstonia pickettii 12J
KEGG pathway rpi03450
Organism: Ralstonia pickettii 12J (Prokaryotes > Bacteria > Betaproteobacteria > Ralstonia)
Genes are placed on KEGG's reference pathway by orthology. The organism may not use every step.
Class: Genetic Information Processing > Replication and repair

Genes:
- Rpic_0502: Ku protein [K10979]
- Rpic_0501: DNA ligase D [K01971; EC 6.5.1.1]
